Starch and sucrose metabolism in Halomicrobium mukohataei (strain ATCC 700874 / DSM 12286 / JCM 9738 / NCIMB 13541)
Subsystem of Path2Models BMID000000141790, a genome-scale metabolic model of Halomicrobium mukohataei (strain ATCC 700874 / DSM 12286 / JCM 9738 / NCIMB 13541). It holds 9 reactions and 12 genes.
The model assigns no subsystems; reactions are grouped by the KEGG pathway of their KEGG reaction, so a group may be only a fragment of its pathway. Arrows are two-way because the pipeline did not curate directions.

1. alpha-D-Glucose 6-phosphate ketol-isomerase (MNXR35757_i), EC 5.3.1.9
   beta-D-fructofuranose 6-phosphate(2-) <-> alpha-D-glucose 6-phosphate(2-)  (intracellular)
   Genes: HMUK_RS06270 [Hmuk_1318] or MetaCyc_GCKD_1342_MONOMER

2. alpha-D-Glucose 1-phosphate 1,6-phosphomutase (MNXR34277_i), EC 5.4.2.10, 5.4.2.2, 5.4.2.5, 5.4.2.6, 5.4.2.8
   alpha-D-glucose 6-phosphate(2-) <-> alpha-D-glucose 1-phosphate(2-)  (intracellular)
   Genes: glmM [Hmuk_0852] or MetaCyc_GCKD_1155_MONOMER or MetaCyc_GCKD_2795_MONOMER

3. ATP:alpha-D-glucose 6-phosphotransferase (MNXR14890_i), EC 2.7.1.1, 2.7.1.2
   H(+) + alpha-D-glucose 6-phosphate(2-) + ADP <-> ATP + alpha-D-glucose  (intracellular)
   Genes: HMUK_RS09885 [Hmuk_2058] or HMUK_RS12125 [Hmuk_2511]

4. sucrose alpha-glucohydrolase (MNXR11052_i), EC 3.2.1.20, 3.2.1.21, 3.2.1.22, 3.2.1.26, 3.2.1.48
   sucrose + H2O <-> beta-D-fructofuranose + alpha-D-glucose  (intracellular)
   Genes: HMUK_RS09290 [Hmuk_1939]

5. alpha-D-Glucose 6-phosphate phosphohydrolase (MNXR14892_i), EC 3.1.3.9
   H2O + alpha-D-glucose 6-phosphate(2-) <-> phosphate + alpha-D-glucose  (intracellular)
   Genes: HMUK_RS09885 [Hmuk_2058] or HMUK_RS12125 [Hmuk_2511]

6. Sucrose 6-phosphate fructohydrolase (MNXR57585_i), EC 3.2.1.26, 3.2.1.-
   H2O + Sucrose 6-phosphate <-> beta-D-fructofuranose + alpha-D-glucose 6-phosphate(2-)  (intracellular)
   Genes: HMUK_RS09290 [Hmuk_1939]

7. UDP-glucose:NAD+ 6-oxidoreductase (MNXR24865_i), EC 1.1.1.22
   H2O + UDP-D-glucose(2-) + 2 NAD(+) <-> 3 H(+) + 2 NADH(2-) + UDP-alpha-D-glucuronate(3-)  (intracellular)
   Genes: aglM [Hmuk_1430] or MetaCyc_GCKD_1454_MONOMER

8. 1,4-(1,3;1,4)-beta-D-Glucan 4-glucanohydrolase (MNXR35779_i), EC 3.2.1.4, 3.2.1.91
   H2O + Cellulose <-> cellobiose + Cellulose  (intracellular)
   Genes: HMUK_RS10090 [Hmuk_2098]

9. Sucrose:2,1-beta-D-fructan 1-beta-D-fructosyltransferase (MNXR36154_i), EC 2.4.1.10
   sucrose + Levan <-> D-glucopyranose + Levan  (intracellular)
   Genes: HMUK_RS09285 [Hmuk_1938]

Genes: HMUK_RS06270, MetaCyc_GCKD_1342_MONOMER, glmM, MetaCyc_GCKD_1155_MONOMER, MetaCyc_GCKD_2795_MONOMER, HMUK_RS09885, HMUK_RS12125, aglM, MetaCyc_GCKD_1454_MONOMER, HMUK_RS09290, HMUK_RS10090, HMUK_RS09285